Model Exported from COBRA Toolbox (emilpaulitz/PCM): Pentose phosphate pathway
Organism: an organism or community that the file does not name
8 reactions and 4 genes.

reaction | equation | compartment | EC | gene rule | PMID
6PGL_h: 6-Phosphogluconolactonase | H2O, water + Glucono-delta-lactone-6-phosphate -> H+, proton + 6-Phospho-D-gluconate | chloroplast | 3.1.1.31 | ATJea_5G31220 | -
R00756: ATP:D-fructose-6-phosphate 1-phosphotransferase | Adenosine 5-triphosphate + H+, proton + D-Fructose 6-phosphate -> Adenosine 5-diphosphate + Fructose 1,6-bisphosphate | chloroplast | 2.7.1.11 | ATJea_2G22150 or ATJea_5G60350 | -
R01057: D-Ribose 1,5-phosphomutase | alpha-D-Ribose 1-phosphate <-> 2 H+, proton + D-Ribose 5-phosphate | chloroplast | 5.4.2.2 | At5g51820 | -
R01058: D-glyceraldehyde 3-phosphate:NADP+ oxidoreductase | H2O, water + NADP+ + Glyceraldehyde 3-phosphate -> NADPH + 2 H+, proton + 3-Phosphoglycerate | chloroplast | 1.2.1.9, 1.2.1.90 | - | -
R01520: beta-D-glucose:NAD+ 1-oxoreductase | NAD+ + beta-D-Glucose -> NADH + H+, proton + D-Glucono-1,5-lactone | chloroplast | 1.1.1.47 | - | -
R01519: D-glucono-1,5-lactone lactonohydrolase | H2O, water + D-Glucono-1,5-lactone -> D-Gluconic acid | chloroplast | 3.1.1.17 | - | -
R01737: ATP:D-gluconate 6-phosphotransferase | Adenosine 5-triphosphate + D-Gluconic acid -> Adenosine 5-diphosphate + 2 H+, proton + 6-Phospho-D-gluconate | chloroplast | 2.7.1.12 | - | -
R01521: beta-D-glucose:NADP+ 1-oxoreductase | NADP+ + beta-D-Glucose -> NADPH + H+, proton + D-Glucono-1,5-lactone | chloroplast | 1.1.1.47 | - | -

Genes: ATJea_2G22150, ATJea_5G60350, ATJea_5G31220, At5g51820